EMBL GEMs Bifidobacterium bifidum PRL2010: Citric Acid Cycle
Organism: Bifidobacterium bifidum PRL2010
8 reactions and 6 genes.
The model file names no subsystems; reactions are grouped by the subsystem or pathway that their identifiers have in BiGG, VMH, KEGG or MetaCyc, so a group may be only a fragment of its pathway.

- Fumarate + H2O <-> L-Malate in the cytosol. Fumarase (EC 4.2.1.2), no gene assigned.
- L-Malate + NAD+ <-> H+ + NADH + Oxaloacetate in the cytosol. Malate dehydrogenase (EC 1.1.1.37), encoded by YP_003970675.1.
- Acetyl-CoA + H2O + Oxaloacetate -> Citrate + CoA + H+ in the cytosol. Citrate synthase (EC 2.3.3.3), encoded by YP_003971460.1.
- Citrate <-> Isocitrate in the cytosol. Aconitase (EC 4.2.1.3), encoded by YP_003970753.1.
- Cis-Aconitate + H2O <-> Isocitrate in the cytosol. Aconitase (half-reaction B, Isocitrate hydro-lyase) (EC 4.2.1.3), encoded by YP_003970753.1.
- Isocitrate + NADP+ <-> 2-Oxoglutarate + CO2 + NADPH in the cytosol. Isocitrate dehydrogenase (NADP) (EC 1.1.1.42), encoded by YP_003971177.1.
- Citrate <-> Cis-Aconitate + H2O in the cytosol. Aconitase (half-reaction A, Citrate hydro-lyase) (EC 4.2.1.3), encoded by YP_003970753.1.
- ATP + CoA + Succinate <-> ADP + Phosphate + Succinyl-CoA in the cytosol. Succinyl-CoA synthetase (ADP-forming) (EC 6.2.1.5), encoded by YP_003971115.1 and YP_003971116.1.